One subsystem of KBase model GCF_000829195.1, a genome-scale metabolic model of Bacillus sp. OxB-1: 21 reactions and 39 genes.
The model file names no subsystems; reactions are grouped by the subsystem or pathway that their identifiers have in BiGG, VMH, KEGG or MetaCyc, so a group may be only a fragment of its pathway.

1. (2S,3S)-3-hydroxy-2-methylbutanoyl-CoA:NAD+ oxidoreductase, EC 1.1.1.178, 1.1.1.35
   NAD + 2-methyl-3-hydroxy-butyryl-CoA <=> NADH + H+ + 2-Methylacetoacetyl-CoA  (cytosol)
   Genes: OXB_RS03195 and OXB_RS00530 and OXB_RS06265 and OXB_RS04380 and OXB_RS06505 and OXB_RS06095
   KEGG R04203

2. acetyl-CoA:propanoyl-CoA 2-C-acetyltransferase, EC 2.3.1.16, 2.3.1.9
   Acetyl-CoA + Propionyl-CoA <=> CoA + 2-Methylacetoacetyl-CoA  (cytosol)
   Genes: OXB_RS07250 or (OXB_RS03180 and OXB_RS04355 and OXB_RS13450 and OXB_RS06500 and OXB_RS00525 and OXB_RS10890 and OXB_RS06270)
   KEGG R00927

3. 2-methylpropanoyl-CoA:enzyme N6-(dihydrolipoyl)lysine S-(2-methylpropanoyl)transferase, EC 2.3.1.168
   Dihydrolipoamide + Isobutyryl-CoA <=> CoA + S-(2-Methylpropionyl)-dihydrolipoamide  (cytosol)
   Genes: OXB_RS14605 and OXB_RS13690
   KEGG R02662

4. rxn07431, EC 1.2.4.4
   Lipoamide + 2-Methyl-1-hydroxypropyl-TPP <=> TPP + S-(2-Methylpropionyl)-dihydrolipoamide  (cytosol)
   Genes: OXB_RS13700 and OXB_RS14615 and OXB_RS13695 and OXB_RS14610
   KEGG R07600

5. rxn07434, EC 1.2.4.4
   TPP + H+ + 3MOP => CO2 + 2-Methyl-1-hydroxybutyl-TPP  (cytosol)
   Genes: OXB_RS13700 and OXB_RS14615 and OXB_RS13695 and OXB_RS14610
   KEGG R07603

6. rxn07435, EC 1.2.4.4
   Lipoamide + 2-Methyl-1-hydroxybutyl-TPP <=> TPP + S-(2-Methylbutanoyl)-dihydrolipoamide-E  (cytosol)
   Genes: OXB_RS13700 and OXB_RS14615 and OXB_RS13695 and OXB_RS14610
   KEGG R07604

7. rxn07433, EC 1.2.4.4
   Lipoamide + 3-Methyl-1-hydroxybutyl-TPP <=> TPP + S-(3-Methylbutanoyl)-dihydrolipoamide-E  (cytosol)
   Genes: OXB_RS14610 and OXB_RS14615 and OXB_RS13695 and OXB_RS13700
   KEGG R07602

8. rxn07430, EC 1.2.4.4
   TPP + H+ + 3-Methyl-2-oxobutanoate => CO2 + 2-Methyl-1-hydroxypropyl-TPP  (cytosol)
   Genes: OXB_RS14615 and OXB_RS14610 and OXB_RS13700 and OXB_RS13695
   KEGG R07599

9. rxn07432, EC 1.2.4.4
   TPP + H+ + 4MOP => CO2 + 3-Methyl-1-hydroxybutyl-TPP  (cytosol)
   Genes: OXB_RS14615 and OXB_RS14610 and OXB_RS13700 and OXB_RS13695
   KEGG R07601

10. 3-methylbutanoyl-CoA:enzyme N6-(dihydrolipoyl)lysine S-(3-methylbutanoyl)transferase, EC 2.3.1.168
   Dihydrolipoamide + Isovaleryl-CoA <=> CoA + S-(3-Methylbutanoyl)-dihydrolipoamide-E  (cytosol)
   Genes: OXB_RS14605 and OXB_RS13690
   KEGG R04097

11. (S)-2-methylbutanoyl-CoA:enzyme N6-(dihydrolipoyl)lysine S-(2-methylbutanoyl)transferase, EC 2.3.1.168
   Dihydrolipoamide + 2-Methylbutyryl-CoA <=> CoA + S-(2-Methylbutanoyl)-dihydrolipoamide-E  (cytosol)
   Genes: OXB_RS14605 and OXB_RS13690
   KEGG R03174

12. L-Isoleucine:2-oxoglutarate aminotransferase, EC 2.6.1.42
   2-Oxoglutarate + L-Isoleucine <=> L-Glutamate + 3MOP  (cytosol)
   Genes: OXB_RS11445
   KEGG R02199

13. L-Valine:2-oxoglutarate aminotransferase, EC 2.6.1.42, 2.6.1.6
   2-Oxoglutarate + L-Valine <=> L-Glutamate + 3-Methyl-2-oxobutanoate  (cytosol)
   Genes: OXB_RS11445
   KEGG R01214

14. L-Leucine:2-oxoglutarate aminotransferase, EC 2.6.1.42, 2.6.1.6, 2.6.1.67
   2-Oxoglutarate + L-Leucine <=> L-Glutamate + 4MOP  (cytosol)
   Genes: OXB_RS11445
   KEGG R01090

15. L-leucine:NAD+ oxidoreductase(deaminating), EC 1.4.1.9
   H2O + NAD + L-Leucine <=> NADH + NH3 + H+ + 4MOP  (cytosol)
   Genes: OXB_RS13710
   KEGG R01088

16. L-Valine:NAD+ oxidoreductase(deaminating), EC 1.4.1.-, 1.4.1.23, 1.4.1.9
   H2O + NAD + L-Valine <=> NADH + NH3 + H+ + 3-Methyl-2-oxobutanoate  (cytosol)
   Genes: OXB_RS13710
   KEGG R01434

17. (S)-3-Hydroxyisobutyryl-CoA hydro-lyase, EC 4.2.1.17
   H2O + Methacrylyl-CoA <=> (S)-3-Hydroxyisobutyryl-CoA  (cytosol)
   Genes: OXB_RS15705 and OXB_RS15960 and OXB_RS06250 and OXB_RS08655 and OXB_RS06100 and OXB_RS09885 and OXB_RS03175 and OXB_RS06255 and OXB_RS06275 and OXB_RS04375 and OXB_RS09410 and OXB_RS01120
   KEGG R04224

18. (2S,3S)-3-Hydroxy-2-methylbutanoyl-CoA hydro-liase, EC 4.2.1.17
   2-methyl-3-hydroxy-butyryl-CoA <=> H2O + Tiglyl-CoA  (cytosol)
   Genes: (OXB_RS15705 and OXB_RS15960 and OXB_RS06250 and OXB_RS08655 and OXB_RS06100 and OXB_RS09885 and OXB_RS03175 and OXB_RS06255 and OXB_RS06275 and OXB_RS04375 and OXB_RS09410 and OXB_RS01120) or OXB_RS00530
   KEGG R04204

19. Methylmalonyl-CoA epimerase, EC 5.1.99.1
   L-methylmalonyl-CoA <=> D-methylmalonyl-CoA  (cytosol)
   Genes: OXB_RS13665
   KEGG R02765

20. (R)-Methylmalonyl-CoA CoA-carbonylmutase, EC 5.4.99.2
   L-methylmalonyl-CoA <=> Succinyl-CoA  (cytosol)
   Genes: OXB_RS13680 and OXB_RS13685 and OXB_RS07275
   KEGG R00833

21. 3-Methylcrotonoyl-CoA:carbon-dioxide ligase (ADP-forming), EC 6.4.1.4
   ATP + H2CO3 + Dimethylacryloyl-CoA <=> ADP + Phosphate + H+ + 3-Methylglutaconyl-CoA  (cytosol)
   Genes: OXB_RS09900
   KEGG R04138

Subsystem: Valine, leucine and isoleucine degradation